# Nitrogen cycle - Streptomyces fodineus
KEGG pathway spun01310
Organism: Streptomyces fodineus (Prokaryotes > Bacteria > Actinomycetota > Streptomyces)
Genes are placed on KEGG's reference pathway by orthology. The organism may not use every step.
Class: Pathway map

This map is essentially the same as map00910 Nitrogen metabolism, but an emphasis here is how chemical compounds are transformed as a biogeochemical cycle and how different microorganisms are involved in specific transformation processes represented by KEGG module M numbers. They include: nitrogen fixation of converting atmospheric nitrogen to ammonia by diazotrophs, such as Rhizobium and Klebsiella, nitrification or oxidation of ammonia to nitrite and nitrate by denitrifying bacteria, such as Nitrosospira, denitrification or reduction of nitrate ultimately to molecular nitrogen by denitrifying bacteria, such as Pseudomonas, dissimilatory nitrate reduction from nitrate to ammonia by many bacteria including Enterobacteria, and annamox or anaerobic ammonium oxidation for conversion of nitrite and ammonium ion directly to molecular nitrogen by certain Planctomycetota. In the nitrogen cycle, eukaryotes are involved only in the energy-consuming assimilatory nitrate reduction. More details of organism groups responsible for each transformation step can be viewed from Taxonomy mapping.

## Assimilatory nitrate reduction, nitrate => ammonia (module M00531, partly present)
1. Nitrate => Nitrite. Nitrite + Acceptor + H2O <=> Nitrate + Reduced acceptor (R00798, EC 1.7.99.-). Catalysed by assimilatory nitrate reductase electron transfer subunit: BFF78_28630; assimilatory nitrate reductase catalytic subunit: BFF78_28665.
2. Nitrite => Ammonia. Ammonia + 3 NAD+ + 2 H2O <=> Nitrite + 3 NADH + 3 H+ (R00787, EC 1.7.1.15). Catalysed by nitrite reductase (NADH) large subunit: BFF78_28625; nitrite reductase (NADH) small subunit: BFF78_28620.
